Biosynthesis of cofactors - Streptomyces ficellus (part 2 of 2)
KEGG pathway sfic01240
Organism: Streptomyces ficellus (Prokaryotes > Bacteria > Actinomycetota > Streptomyces)
Projected from a reference pathway through KEGG orthologs, so not all of it need apply to this organism.

[Riboflavin biosynthesis, plants and bacteria, GTP => riboflavin/FMN/FAD (module M00125, partly present)]
Step 7: 6,7-Dimethyl-8-(D-ribityl)lumazine => Riboflavin. 2 6,7-Dimethyl-8-(D-ribityl)lumazine <=> Riboflavin + 5-Amino-6-(1-D-ribitylamino)uracil (R00066, EC 2.5.1.9). Catalysed by riboflavin synthase: EIZ62_28020.
Step 8: Riboflavin => FMN. ATP + Riboflavin <=> ADP + FMN (R00549, EC 2.7.1.26). Catalysed by riboflavin kinase / FMN adenylyltransferase: EIZ62_08000.
Step 9: FMN => FAD. ATP + FMN <=> Diphosphate + FAD (R00161, EC 2.7.7.2). Catalysed by riboflavin kinase / FMN adenylyltransferase: EIZ62_08000.

[De novo pyrimidine biosynthesis, glutamine (+ PRPP) => UMP (module M00051, partly present)]
Step 1: L-Glutamine => Carbamoyl phosphate. 2 ATP + L-Glutamine + HCO3- + H2O <=> 2 ADP + Orthophosphate + L-Glutamate + Carbamoyl phosphate (R00575, EC 6.3.5.5). Catalysed by carbamoyl-phosphate synthase large subunit: EIZ62_27825; carbamoyl-phosphate synthase small subunit: EIZ62_27820.
Step 2: Carbamoyl phosphate => N-Carbamoyl-L-aspartate. Carbamoyl phosphate + L-Aspartate <=> Orthophosphate + N-Carbamoyl-L-aspartate (R01397, EC 2.1.3.2). Catalysed by aspartate carbamoyltransferase catalytic subunit: EIZ62_27805.
Step 3: N-Carbamoyl-L-aspartate => (S)-Dihydroorotate. (S)-Dihydroorotate + H2O <=> N-Carbamoyl-L-aspartate (R01993, EC 3.5.2.3). Catalysed by dihydroorotase: EIZ62_27810.
Step 4: (S)-Dihydroorotate => Orotate. (S)-Dihydroorotate + Quinone <=> Orotate + Hydroquinone (R01868, EC 1.3.5.2). Catalysed by dihydroorotate dehydrogenase: EIZ62_27830.
Step 5: Orotate + 5-Phospho-alpha-D-ribose 1-diphosphate => Orotidine 5'-phosphate. Orotidine 5'-phosphate + Diphosphate <=> Orotate + 5-Phospho-alpha-D-ribose 1-diphosphate (R01870, EC 2.4.2.10). Catalysed by orotate phosphoribosyltransferase: EIZ62_15075.
Step 6: Orotidine 5'-phosphate => UMP. Orotidine 5'-phosphate <=> UMP + CO2 (R00965, EC 4.1.1.23). Catalysed by orotidine-5'-phosphate decarboxylase: pyrF (EIZ62_27835).

[Thiamine biosynthesis, prokaryotes, AIR (+ DXP/glycine) => TMP/TPP (module M00895, partly present)]
Step 1: Sulfur-carrier protein => Adenylyl-[sulfur-carrier protein]. Reaction R07459. No gene is listed for this step.
Step 2: Adenylyl-[sulfur-carrier protein] => Thiocarboxy-[sulfur-carrier protein]. Reaction R07461. No gene is listed for this step.
Step 3: New starting compound: Glycine => Iminoglycine. Glycine + Oxygen <=> Iminoglycine + Hydrogen peroxide (R07463, EC 1.4.3.19). Catalysed by glycine oxidase: thiO (EIZ62_24575).
Step 4: 1-Deoxy-D-xylulose 5-phosphate + Iminoglycine + Thiocarboxy-[sulfur-carrier protein] => 2-[(2R,5Z)-2-Carboxy-4-methylthiazol-5(2H)-ylidene]ethyl phosphate. 1-Deoxy-D-xylulose 5-phosphate + Iminoglycine + Thiocarboxy-[sulfur-carrier protein] <=> 2-[(2R,5Z)-2-Carboxy-4-methylthiazol-5(2H)-ylidene]ethyl phosphate + Sulfur-carrier protein + 2 H2O (R10247, EC 2.8.1.10). Catalysed by thiazole synthase: EIZ62_24565.
Step 5: 2-[(2R,5Z)-2-Carboxy-4-methylthiazol-5(2H)-ylidene]ethyl phosphate => 2-(2-Carboxy-4-methylthiazol-5-yl)ethyl phosphate. Reaction R09977. No gene is listed for this step.
Step 6: New starting compound: Aminoimidazole ribotide => 4-Amino-2-methyl-5-(phosphooxymethyl)pyrimidine. Aminoimidazole ribotide + S-Adenosyl-L-methionine <=> 4-Amino-2-methyl-5-(phosphooxymethyl)pyrimidine + 5'-Deoxyadenosine + L-Methionine + Formate + CO (R03472, EC 4.1.99.17). Catalysed by phosphomethylpyrimidine synthase: thiC (EIZ62_16480).
Step 7: 4-Amino-2-methyl-5-(phosphooxymethyl)pyrimidine => 4-Amino-5-hydroxymethyl-2-methylpyrimidine diphosphate. ATP + 4-Amino-2-methyl-5-(phosphooxymethyl)pyrimidine <=> ADP + 4-Amino-5-hydroxymethyl-2-methylpyrimidine diphosphate (R04509, EC 2.7.4.7). Catalysed by hydroxymethylpyrimidine/phosphomethylpyrimidine kinase: thiD (EIZ62_08560).
Step 8: 4-Amino-5-hydroxymethyl-2-methylpyrimidine diphosphate + 2-(2-Carboxy-4-methylthiazol-5-yl)ethyl phosphate => Thiamin monophosphate. 4-Amino-5-hydroxymethyl-2-methylpyrimidine diphosphate + 2-(2-Carboxy-4-methylthiazol-5-yl)ethyl phosphate <=> Thiamin monophosphate + Diphosphate + CO2 (R10712, EC 2.5.1.3). Catalysed by thiamine-phosphate pyrophosphorylase: EIZ62_24595.
Step 9: Thiamin monophosphate => Thiamin diphosphate. ATP + Thiamin monophosphate <=> ADP + Thiamin diphosphate (R00617, EC 2.7.4.16). Catalysed by thiamine-monophosphate kinase: EIZ62_08565.

[NAD biosynthesis, tryptophan => quinolinate => NAD (module M00912, partly present)]
Step 1: L-Tryptophan => L-Formylkynurenine. L-Tryptophan + Oxygen <=> L-Formylkynurenine (R00678, EC 1.13.11.11). Catalysed by tryptophan 2,3-dioxygenase: EIZ62_15055.
Step 2: L-Formylkynurenine => L-Kynurenine. Reaction R01959. No gene is listed for this step.
Step 3: L-Kynurenine => 3-Hydroxy-L-kynurenine. Reaction R01960. No gene is listed for this step.
Step 4: 3-Hydroxy-L-kynurenine => 3-Hydroxyanthranilate. 3-Hydroxy-L-kynurenine + H2O <=> 3-Hydroxyanthranilate + L-Alanine (R02668, EC 3.7.1.3). Catalysed by kynureninase: kynU (EIZ62_15050).
Step 5: 3-Hydroxyanthranilate => 2-Amino-3-carboxymuconate semialdehyde. Reaction R02665. No gene is listed for this step.
Step 6: 2-Amino-3-carboxymuconate semialdehyde => Quinolinate. Quinolinate + H2O <=> 2-Amino-3-carboxymuconate semialdehyde (R04293). Non-enzymatic.
Step 7: Quinolinate => Nicotinate D-ribonucleotide. Reaction R03348 (EIZ62_14120), as in step 3 of module M00115.
Step 8: Nicotinate D-ribonucleotide => Deamino-NAD+. Reaction R03005 (EIZ62_22360), as in step 4 of module M00115.
Step 9: Deamino-NAD+ => NAD+. Reaction R00257 (EIZ62_23830), as in step 5 of module M00115.

[Molybdenum cofactor biosynthesis, GTP => molybdenum cofactor (module M00880, partly present)]
Step 1: GTP => (8S)-3',8-Cyclo-7,8-dihydroguanosine 5'-triphosphate. GTP + S-Adenosyl-L-methionine + Reduced acceptor <=> (8S)-3',8-Cyclo-7,8-dihydroguanosine 5'-triphosphate + 5'-Deoxyadenosine + L-Methionine + Acceptor (R09394, EC 4.1.99.22). Catalysed by GTP 3',8-cyclase: moaA (EIZ62_25985).
Step 2: (8S)-3',8-Cyclo-7,8-dihydroguanosine 5'-triphosphate => Precursor Z. (8S)-3',8-Cyclo-7,8-dihydroguanosine 5'-triphosphate + H2O <=> Precursor Z + Diphosphate (R11372, EC 4.6.1.17). Catalysed by cyclic pyranopterin monophosphate synthase: moaC (EIZ62_19405).
Step 3: Precursor Z => Molybdopterin. Precursor Z + 2 Thiocarboxy-[sulfur-carrier protein] <=> Molybdopterin + 2 Sulfur-carrier protein (R09395, EC 2.8.1.12). Catalysed by molybdopterin synthase catalytic subunit: EIZ62_10805.
Step 4: Molybdopterin => Adenylated molybdopterin. Reaction R09726. No gene is listed for this step.
Step 5: Adenylated molybdopterin => Molybdoenzyme molybdenum cofactor. Adenylated molybdopterin + Molybdate <=> Molybdoenzyme molybdenum cofactor + AMP + H2O (R09735, EC 2.10.1.1). Catalysed by molybdopterin molybdotransferase: EIZ62_15940, EIZ62_19400.

[C1-unit interconversion, prokaryotes (module M00140, partly present)]
Step 1: Tetrahydrofolate => 5,10-Methylenetetrahydrofolate. 5,10-Methylenetetrahydrofolate + Glycine + H2O <=> Tetrahydrofolate + L-Serine (R00945, EC 2.1.2.1). Catalysed by glycine hydroxymethyltransferase: EIZ62_09155, EIZ62_09805, EIZ62_12345.
Step 2: 5,10-Methylenetetrahydrofolate <=> 5,10-Methenyltetrahydrofolate. 5,10-Methylenetetrahydrofolate + NADP+ <=> 5,10-Methenyltetrahydrofolate + NADPH (R01220, EC 1.5.1.5). Catalysed by methylenetetrahydrofolate dehydrogenase (NADP+) / methenyltetrahydrofolate cyclohydrolase: EIZ62_00985, EIZ62_12455.
Step 3: 5,10-Methenyltetrahydrofolate <=> 10-Formyltetrahydrofolate. 5,10-Methenyltetrahydrofolate + H2O <=> 10-Formyltetrahydrofolate + H+ (R01655, EC 3.5.4.9). Catalysed by methylenetetrahydrofolate dehydrogenase (NADP+) / methenyltetrahydrofolate cyclohydrolase: EIZ62_00985, EIZ62_12455.
Step 4: 10-Formyltetrahydrofolate => Tetrahydrofolate. Reaction R00943. No gene is listed for this step.

[Further reactions]
* Cobalt-sirohydrochlorin => Cobalt-factor III. Cobalt-sirohydrochlorin + S-Adenosyl-L-methionine <=> Cobalt-factor III + S-Adenosyl-L-homocysteine (R05808, EC 2.1.1.151). Catalysed by precorrin-2 C20-methyltransferase / precorrin-3B C17-methyltransferase: EIZ62_15600.
* Cobalt-precorrin 4 => Cobalt-precorrin 5A. Cobalt-precorrin 4 + S-Adenosyl-L-methionine <=> Cobalt-precorrin 5A + S-Adenosyl-L-homocysteine (R05810, EC 2.1.1.271). Catalysed by precorrin-4/cobalt-precorrin-4 C11-methyltransferase: cobM.
* Cobalt-precorrin 5B => Cobalt-precorrin 6. Cobalt-precorrin 5B + S-Adenosyl-L-methionine <=> Cobalt-precorrin 6 + S-Adenosyl-L-homocysteine (R07773, EC 2.1.1.195). Catalysed by cobalt-precorrin-5B (C1)-methyltransferase: EIZ62_15625.
* Cobalt-precorrin 6 => Cobalt-dihydro-precorrin 6. Cobalt-precorrin 6 + NADH + H+ <=> Cobalt-dihydro-precorrin 6 + NAD+ (R05812, EC 1.3.1.106). Catalysed by precorrin-6A/cobalt-precorrin-6A reductase: EIZ62_15620.
* Cobalt-dihydro-precorrin 6 => Cobalt-precorrin 7. Cobalt-dihydro-precorrin 6 + S-Adenosyl-L-methionine <=> Cobalt-precorrin 7 + S-Adenosyl-L-homocysteine + CO2 (R07774, EC 2.1.1.196). Catalysed by precorrin-6B C5,15-methyltransferase / cobalt-precorrin-6B C5,C15-methyltransferase: cbiE.
* Cobalt-precorrin 7 => Cobalt-precorrin 8. Cobalt-precorrin 7 + S-Adenosyl-L-methionine <=> Cobalt-precorrin 8 + S-Adenosyl-L-homocysteine (R07775, EC 2.1.1.289). Catalysed by precorrin-6B C5,15-methyltransferase / cobalt-precorrin-6B C5,C15-methyltransferase: cbiE.
* Cobalt-precorrin 8 <=> Cobyrinate (R05814, EC 5.4.99.60). Catalysed by precorrin-8X/cobalt-precorrin-8 methylmutase: EIZ62_15595.
* Cobyrinate => Cob(II)yrinate a,c diamide. Cobyrinate + 2 L-Glutamine + 2 ATP + 2 H2O <=> Cob(II)yrinate a,c diamide + 2 L-Glutamate + 2 ADP + 2 Orthophosphate (R05815, EC 6.3.5.11). Catalysed by cobyrinic acid a,c-diamide synthase: EIZ62_25840.
* Malonyl-[acp] methyl ester => 3-Ketoglutaryl-[acp] methyl ester. Malonyl-[acp] methyl ester + Malonyl-[acyl-carrier protein] <=> 3-Ketoglutaryl-[acp] methyl ester + CO2 + Acyl-carrier protein (R10115, EC 2.3.1.179). Catalysed by 3-oxoacyl-[acyl-carrier-protein] synthase II: fabF (EIZ62_23015).
* 3-Ketoglutaryl-[acp] methyl ester => 3-Hydroxyglutaryl-[acp] methyl ester. 3-Ketoglutaryl-[acp] methyl ester + NADPH + H+ <=> 3-Hydroxyglutaryl-[acp] methyl ester + NADP+ (R10116, EC 1.1.1.100). Catalysed by 3-oxoacyl-[acyl-carrier protein] reductase: EIZ62_05765, EIZ62_07730, EIZ62_25660, EIZ62_25940, fabG (EIZ62_26020), EIZ62_28505.
* Glutaryl-[acp] methyl ester => 3-Ketopimeloyl-[acp] methyl ester. Glutaryl-[acp] methyl ester + Malonyl-[acyl-carrier protein] <=> 3-Ketopimeloyl-[acp] methyl ester + CO2 + Acyl-carrier protein (R10119, EC 2.3.1.179). Catalysed by 3-oxoacyl-[acyl-carrier-protein] synthase II: fabF.
* 3-Ketopimeloyl-[acp] methyl ester => 3-Hydroxypimeloyl-[acp] methyl ester. 3-Ketopimeloyl-[acp] methyl ester + NADPH + H+ <=> 3-Hydroxypimeloyl-[acp] methyl ester + NADP+ (R10120, EC 1.1.1.100). Catalysed by 3-oxoacyl-[acyl-carrier protein] reductase: EIZ62_05765, EIZ62_07730, EIZ62_25660, EIZ62_25940, fabG, EIZ62_28505.
* Demethylmenaquinol => Menaquinol. Demethylmenaquinol + S-Adenosyl-L-methionine <=> Menaquinol + S-Adenosyl-L-homocysteine (R09736, EC 2.1.1.163). Catalysed by demethylmenaquinone methyltransferase / 2-methoxy-6-polyprenyl-1,4-benzoquinol methylase: EIZ62_13505.
* 4-Hydroxybenzoate + all-trans-Polyprenyl diphosphate => 4-Hydroxy-3-polyprenylbenzoate. all-trans-Polyprenyl diphosphate + 4-Hydroxybenzoate <=> 4-Hydroxy-3-polyprenylbenzoate + Diphosphate (R05000, EC 2.5.1.39). Catalysed by 4-hydroxybenzoate polyprenyltransferase: EIZ62_13670.
* 4-Hydroxy-3-polyprenylbenzoate => 2-Polyprenylphenol. 2-Polyprenylphenol + CO2 <=> 4-Hydroxy-3-polyprenylbenzoate (R04985, EC 4.1.1.98). Catalysed by 4-hydroxy-3-polyprenylbenzoate decarboxylase: EIZ62_13675; flavin prenyltransferase: EIZ62_13660.
* 2-Methoxy-6-all-trans-polyprenyl-1,4-benzoquinol => 5-Methoxy-2-methyl-3-(all-trans-polyprenyl)benzene-1,4-diol. S-Adenosyl-L-methionine + 2-Methoxy-6-all-trans-polyprenyl-1,4-benzoquinol <=> S-Adenosyl-L-homocysteine + 5-Methoxy-2-methyl-3-(all-trans-polyprenyl)benzene-1,4-diol (R09737, EC 2.1.1.201). Catalysed by demethylmenaquinone methyltransferase / 2-methoxy-6-polyprenyl-1,4-benzoquinol methylase: EIZ62_13505.
* D-Fructose 6-phosphate => D-Mannose 6-phosphate. D-Mannose 6-phosphate <=> D-Fructose 6-phosphate (R00772, EC 5.3.1.8). Catalysed by mannose-6-phosphate isomerase: manA (EIZ62_20260).
* D-Mannose 1-phosphate => GDP-mannose. GTP + D-Mannose 1-phosphate <=> Diphosphate + GDP-mannose (R00885, EC 2.7.7.13). Catalysed by mannose-1-phosphate guanylyltransferase: EIZ62_20195.
* 7,8-Dihydroneopterin => 6-(Hydroxymethyl)-7,8-dihydropterin. 7,8-Dihydroneopterin <=> Glycolaldehyde + 6-(Hydroxymethyl)-7,8-dihydropterin (R03504, EC 4.1.2.25). Catalysed by 7,8-dihydroneopterin aldolase/epimerase/oxygenase: folB (EIZ62_14215).
* 6-(Hydroxymethyl)-7,8-dihydropterin => Dihydropteroate. 6-(Hydroxymethyl)-7,8-dihydropterin + 4-Aminobenzoate <=> Dihydropteroate + H2O (R03066, EC 2.5.1.15). Catalysed by dihydropteroate synthase: folP (EIZ62_14205).
* 6-Hydroxymethyl-7,8-dihydropterin diphosphate => Dihydropteroate. 6-Hydroxymethyl-7,8-dihydropterin diphosphate + 4-Aminobenzoate <=> Diphosphate + Dihydropteroate (R03067, EC 2.5.1.15). Catalysed by dihydropteroate synthase: folP.
* Dihydropteroate => Dihydrofolate. ATP + Dihydropteroate + L-Glutamate <=> ADP + Orthophosphate + Dihydrofolate (R02237, EC 6.3.2.12, 6.3.2.17). Catalysed by dihydrofolate synthase / folylpolyglutamate synthase: EIZ62_22175.
* D-Glucose 1-phosphate => UDP-glucose. UTP + D-Glucose 1-phosphate <=> Diphosphate + UDP-glucose (R00289, EC 2.7.7.9). Catalysed by UTP--glucose-1-phosphate uridylyltransferase: galU (EIZ62_19395).
* UDP-glucose => UDP-glucuronate. UDP-glucose + H2O + 2 NAD+ <=> UDP-glucuronate + 2 NADH + 2 H+ (R00286, EC 1.1.1.22). Catalysed by UDPglucose 6-dehydrogenase: EIZ62_20110.
* 2-Oxo-3-hydroxy-4-phosphobutanoate <=> O-Phospho-4-hydroxy-L-threonine. O-Phospho-4-hydroxy-L-threonine + 2-Oxoglutarate <=> 2-Oxo-3-hydroxy-4-phosphobutanoate + L-Glutamate (R05085, EC 2.6.1.52). Catalysed by phosphoserine aminotransferase: serC (EIZ62_18435).
* Pyridoxine phosphate => Pyridoxal phosphate. Pyridoxine phosphate + Oxygen <=> Hydrogen peroxide + Pyridoxal phosphate (R00278, EC 1.4.3.5). Catalysed by pyridoxamine 5'-phosphate oxidase: pdxH (EIZ62_18525), EIZ62_18835.
* (2S)-2-Phospholactate => (2S)-Lactyl-2-diphospho-5'-guanosine. (2S)-2-Phospholactate + GTP <=> (2S)-Lactyl-2-diphospho-5'-guanosine + Diphosphate (R09397, EC 2.7.7.68). Catalysed by 2-phospho-L-lactate/phosphoenolpyruvate guanylyltransferase: cofC (EIZ62_08595).
* (2S)-Lactyl-2-diphospho-5'-guanosine + 7,8-Didemethyl-8-hydroxy-5-deazariboflavin => Coenzyme F420-0. 7,8-Didemethyl-8-hydroxy-5-deazariboflavin + (2S)-Lactyl-2-diphospho-5'-guanosine <=> Coenzyme F420-0 + GMP (R09398, EC 2.7.8.28). Catalysed by LPPG:FO 2-phospho-L-lactate transferase: EIZ62_20210.
* 3-Aminopropanal => beta-Alanine. 3-Aminopropanal + NAD+ + H2O <=> beta-Alanine + NADH + H+ (R00904, EC 1.2.1.3). Catalysed by aldehyde dehydrogenase (NAD+): EIZ62_11995, EIZ62_14295, EIZ62_23460, EIZ62_26650.
* 8-Amino-7-(carboxyamino)nonanoate => Dethiobiotin. 8-Amino-7-(carboxyamino)nonanoate + ATP <=> Dethiobiotin + ADP + Orthophosphate (R12934, EC 6.3.3.3). Catalysed by dethiobiotin synthetase: bioD.
* L-Glutamate => gamma-L-Glutamyl-L-cysteine. ATP + L-Glutamate + L-Cysteine <=> ADP + Orthophosphate + gamma-L-Glutamyl-L-cysteine (R00894, EC 6.3.2.2). Catalysed by glutamate---cysteine ligase: egtA (EIZ62_03270).
* D-Ribose 5-phosphate + D-Glyceraldehyde 3-phosphate + L-Glutamine => Pyridoxal phosphate. D-Ribose 5-phosphate + D-Glyceraldehyde 3-phosphate + L-Glutamine <=> Pyridoxal phosphate + L-Glutamate + 3 H2O + Orthophosphate (R10089, EC 4.3.3.6). Catalysed by pyridoxal 5'-phosphate synthase pdxS subunit: pdxS (EIZ62_27620); pyridoxal 5'-phosphate synthase pdxT subunit: pdxT (EIZ62_27625).
* 7,8-Dihydroneopterin 3'-triphosphate => 7,8-Dihydroneopterin. 7,8-Dihydroneopterin 3'-triphosphate + 3 H2O <=> 7,8-Dihydroneopterin + 3 Orthophosphate (R04620, EC 3.1.3.1). Catalysed by alkaline phosphatase D: EIZ62_03215, EIZ62_10455, EIZ62_23710, EIZ62_24790.
* Chorismate => 4-Amino-4-deoxychorismate. Chorismate + L-Glutamine <=> 4-Amino-4-deoxychorismate + L-Glutamate (R01716, EC 2.6.1.85). Catalysed by para-aminobenzoate synthetase component II: EIZ62_16100; para-aminobenzoate synthetase component I: EIZ62_27495.
* Phylloquinone => Phylloquinol. Phylloquinone + NADH + H+ <=> Phylloquinol + NAD+ (R03816, EC 1.6.5.2). Catalysed by NAD(P)H dehydrogenase (quinone): EIZ62_25800; NAD(P)H dehydrogenase (quinone): EIZ62_14360, EIZ62_15575.
* Heme => Heme O. Heme + H2O + trans,trans-Farnesyl diphosphate <=> Heme O + Diphosphate (R07411, EC 2.5.1.141). Catalysed by heme o synthase: EIZ62_25525.
* Heme O => Heme A. Heme O + H2O + 2 Acceptor <=> Heme A + 2 Reduced acceptor (R07412, EC 1.17.99.9). Catalysed by heme a synthase: EIZ62_25540.
* GTP => 7,8-Dihydroneopterin 3'-triphosphate. GTP + H2O <=> 7,8-Dihydroneopterin 3'-triphosphate + Formate (R00424, EC 3.5.4.16). Catalysed by GTP cyclohydrolase IA: folE (EIZ62_14235).
* 4-Methyl-5-(2-phosphooxyethyl)thiazole + 4-Amino-5-hydroxymethyl-2-methylpyrimidine diphosphate => Thiamin monophosphate. 4-Amino-5-hydroxymethyl-2-methylpyrimidine diphosphate + 4-Methyl-5-(2-phosphooxyethyl)thiazole <=> Diphosphate + Thiamin monophosphate (R03223, EC 2.5.1.3). Catalysed by thiamine-phosphate pyrophosphorylase: EIZ62_24595.
* Menaquinone => Menaquinol. Menaquinone + H+ + NADH <=> Menaquinol + NAD+ (R02964, EC 1.6.5.2). Catalysed by NAD(P)H dehydrogenase (quinone): EIZ62_25800; NAD(P)H dehydrogenase (quinone): EIZ62_14360, EIZ62_15575.
* NAD+ => NADP+. ATP + NAD+ <=> ADP + NADP+ (R00104, EC 2.7.1.23). Catalysed by NAD+ kinase: EIZ62_26205.
* Tetrahydrofolate <=> THF-L-glutamate. ATP + Tetrahydrofolate + L-Glutamate <=> ADP + Orthophosphate + THF-L-glutamate (R00942, EC 6.3.2.17). Catalysed by dihydrofolate synthase / folylpolyglutamate synthase: EIZ62_22175.
* 4-Amino-5-hydroxymethyl-2-methylpyrimidine => 4-Amino-2-methyl-5-(phosphooxymethyl)pyrimidine. ATP + 4-Amino-5-hydroxymethyl-2-methylpyrimidine <=> ADP + 4-Amino-2-methyl-5-(phosphooxymethyl)pyrimidine (R03471, EC 2.7.1.49). Catalysed by hydroxymethylpyrimidine/phosphomethylpyrimidine kinase: thiD.
* Enzyme N6-(dihydrolipoyl)lysine <=> Enzyme N6-(lipoyl)lysine. Enzyme N6-(dihydrolipoyl)lysine + NAD+ <=> Enzyme N6-(lipoyl)lysine + NADH + H+ (R07618, EC 1.8.1.4). Catalysed by dihydrolipoyl dehydrogenase: lpdA (EIZ62_16600), lpdA (EIZ62_24185).
* L-Methionine => S-Adenosyl-L-methionine. Orthophosphate + Diphosphate + S-Adenosyl-L-methionine <=> ATP + L-Methionine + H2O (R00177, EC 2.5.1.6). Catalysed by S-adenosylmethionine synthetase: EIZ62_03985, EIZ62_27860.
* Nicotinamide => Nicotinate. Nicotinamide + H2O <=> Nicotinate + Ammonia (R01268, EC 3.5.1.19). Catalysed by nicotinamidase/pyrazinamidase: EIZ62_20845.
* Nicotinate => Nicotinate D-ribonucleotide. Nicotinate D-ribonucleotide + Diphosphate + ADP + Orthophosphate <=> Nicotinate + 5-Phospho-alpha-D-ribose 1-diphosphate + ATP + H2O + H+ (R01724, EC 6.3.4.21). Catalysed by nicotinate phosphoribosyltransferase: EIZ62_03090, EIZ62_20850.
* Cob(I)alamin => Cobamide coenzyme. ATP + Cob(I)alamin <=> Triphosphate + Cobamide coenzyme (R01492, EC 2.5.1.17). Catalysed by cob(I)alamin adenosyltransferase: EIZ62_09715; cob(I)alamin adenosyltransferase: cobO.
* 3-(4-Hydroxyphenyl)pyruvate => Homogentisate. 3-(4-Hydroxyphenyl)pyruvate + Oxygen <=> Homogentisate + CO2 (R02521, EC 1.13.11.27). Catalysed by 4-hydroxyphenylpyruvate dioxygenase: hppD (EIZ62_20755).
* L-Cysteine => [Enzyme]-S-sulfanylcysteine. [Enzyme]-cysteine + L-Cysteine <=> [Enzyme]-S-sulfanylcysteine + L-Alanine (R07460, EC 2.8.1.7). Catalysed by cysteine desulfurase: EIZ62_09075, EIZ62_24320.
* Octanoic acid => [Lipoyl-carrier protein E2]-N6-octanoyl-L-lysine. ATP + Octanoic acid + Lipoyl-carrier protein E2 <=> [Lipoyl-carrier protein E2]-N6-octanoyl-L-lysine + AMP + Diphosphate (R12429, EC 6.3.1.20). Catalysed by lipoate---protein ligase: EIZ62_05565.
* THF-polyglutamate <=> THF-polyglutamate. ATP + THF-polyglutamate(n) + L-Glutamate <=> ADP + Orthophosphate + THF-polyglutamate(n+1) (R04241, EC 6.3.2.17). Catalysed by dihydrofolate synthase / folylpolyglutamate synthase: EIZ62_22175.

[Other genes on the map]
* folK (EIZ62_14220): 2-amino-4-hydroxy-6-hydroxymethyldihydropteridine diphosphokinase [K00950; EC 2.7.6.3]

[Modules complete in this genome]
* Adenine ribonucleotide biosynthesis, IMP => ADP,ATP (M00049)
* Pyrimidine ribonucleotide biosynthesis, UMP => UDP/UTP,CDP/CTP (M00052)
* NAD biosynthesis, aspartate => quinolinate => NAD (M00115)
* Pantothenate biosynthesis, valine/L-aspartate => pantothenate (M00119)
* Coenzyme A biosynthesis, pantothenate => CoA (M00120)
* Cobalamin biosynthesis, cobyrinate a,c-diamide => cobalamin (M00122)
* Biotin biosynthesis, pimeloyl-ACP/CoA => biotin (M00123)
* Siroheme biosynthesis, glutamyl-tRNA => siroheme (M00846)
* Lipoic acid biosynthesis, plants and bacteria, octanoyl-ACP => dihydrolipoyl-E2/H (M00881)
* Heme biosynthesis, bacteria, glutamyl-tRNA => coproporphyrin III => heme (M00926)
* Pyridoxal phosphate biosynthesis, R5P + glyceraldehyde-3P + glutamine => pyridoxal-P (M00916)
* Menaquinone biosynthesis, futalosine pathway (M00930)
